A KEGG organism pathway
Organism: Francisella sp. LA112445 (Prokaryotes > Bacteria > other Gammaproteobacteria > Francisella)
The steps and any description are KEGG's general ones. This genome's genes are matched to them by orthology.

Reaction sequence 1
1) L-Proline => (S)-1-Pyrroline-5-carboxylate. L-Proline + Quinone <=> (S)-1-Pyrroline-5-carboxylate + Hydroquinone (R01253, EC 1.5.5.2). Catalysed by RHH-type transcriptional regulator, proline utilization regulon repressor / proline dehydrogenase / delta 1-pyrroline-5-carboxylate dehydrogenase: putA (FIP56_04930).
2) (S)-1-Pyrroline-5-carboxylate <=> L-Glutamate 5-semialdehyde. L-Glutamate 5-semialdehyde <=> (S)-1-Pyrroline-5-carboxylate + H2O (R03314). Non-enzymatic.
3) L-Glutamate 5-semialdehyde => L-Glutamate. L-Glutamate 5-semialdehyde + NADP+ + H2O <=> L-Glutamate + NADPH + H+ (R13148, EC 1.2.1.88). Catalysed by RHH-type transcriptional regulator, proline utilization regulon repressor / proline dehydrogenase / delta 1-pyrroline-5-carboxylate dehydrogenase: putA.

Further reactions
* (S)-1-Pyrroline-5-carboxylate <=> L-Proline. L-Proline + NADP+ <=> (S)-1-Pyrroline-5-carboxylate + NADPH + H+ (R01251, EC 1.5.1.2). Catalysed by pyrroline-5-carboxylate reductase: FIP56_02500.
* (S)-1-Pyrroline-5-carboxylate <=> L-Proline. L-Proline + NAD+ <=> (S)-1-Pyrroline-5-carboxylate + NADH + H+ (R01248, EC 1.5.1.2). Catalysed by pyrroline-5-carboxylate reductase: FIP56_02500.
* L-Arginine => L-Ornithine. L-Arginine + H2O <=> L-Ornithine + Urea (R00551, EC 3.5.3.1). Catalysed by arginase: FIP56_02640.
* L-Glutamate 5-semialdehyde => L-Glutamate. L-Glutamate 5-semialdehyde + NAD+ + H2O <=> L-Glutamate + NADH + H+ (R00245, EC 1.2.1.88). Catalysed by RHH-type transcriptional regulator, proline utilization regulon repressor / proline dehydrogenase / delta 1-pyrroline-5-carboxylate dehydrogenase: putA.
* (S)-1-Pyrroline-5-carboxylate => L-Glutamate. (S)-1-Pyrroline-5-carboxylate + NAD+ + 2 H2O <=> L-Glutamate + NADH + H+ (R00707, EC 1.2.1.88). Catalysed by RHH-type transcriptional regulator, proline utilization regulon repressor / proline dehydrogenase / delta 1-pyrroline-5-carboxylate dehydrogenase: putA.
* L-1-Pyrroline-3-hydroxy-5-carboxylate => Hydroxyproline. Hydroxyproline + NAD+ <=> L-1-Pyrroline-3-hydroxy-5-carboxylate + NADH + H+ (R03291, EC 1.5.1.2). Catalysed by pyrroline-5-carboxylate reductase: FIP56_02500.
* L-1-Pyrroline-3-hydroxy-5-carboxylate => Hydroxyproline. Hydroxyproline + NADP+ <=> L-1-Pyrroline-3-hydroxy-5-carboxylate + NADPH + H+ (R03293, EC 1.5.1.2). Catalysed by pyrroline-5-carboxylate reductase: FIP56_02500.
* L-4-Hydroxyglutamate semialdehyde => L-erythro-4-Hydroxyglutamate. L-erythro-4-Hydroxyglutamate + NADH + H+ <=> L-4-Hydroxyglutamate semialdehyde + NAD+ + H2O (R05051, EC 1.2.1.88). Catalysed by RHH-type transcriptional regulator, proline utilization regulon repressor / proline dehydrogenase / delta 1-pyrroline-5-carboxylate dehydrogenase: putA.
* L-erythro-4-Hydroxyglutamate => (4R)-4-Hydroxy-2-oxoglutarate. L-erythro-4-Hydroxyglutamate + 2-Oxoglutarate <=> (4R)-4-Hydroxy-2-oxoglutarate + L-Glutamate (R05052, EC 2.6.1.1). Catalysed by aspartate aminotransferase: FIP56_01550, FIP56_02080, FIP56_04860.
* L-1-Pyrroline-3-hydroxy-5-carboxylate => L-erythro-4-Hydroxyglutamate. L-1-Pyrroline-3-hydroxy-5-carboxylate + NAD+ + 2 H2O <=> L-erythro-4-Hydroxyglutamate + NADH + H+ (R04444, EC 1.2.1.88). Catalysed by RHH-type transcriptional regulator, proline utilization regulon repressor / proline dehydrogenase / delta 1-pyrroline-5-carboxylate dehydrogenase: putA.
* L-1-Pyrroline-3-hydroxy-5-carboxylate => L-erythro-4-Hydroxyglutamate. L-1-Pyrroline-3-hydroxy-5-carboxylate + NADP+ + 2 H2O <=> L-erythro-4-Hydroxyglutamate + NADPH + H+ (R04445, EC 1.2.1.88). Catalysed by RHH-type transcriptional regulator, proline utilization regulon repressor / proline dehydrogenase / delta 1-pyrroline-5-carboxylate dehydrogenase: putA.
* L-Ornithine <=> L-Proline. L-Ornithine <=> L-Proline + Ammonia (R00671, EC 4.3.1.12). Catalysed by ornithine cyclodeaminase: FIP56_02635.
* Peptide => L-Proline. Peptide + H2O <=> L-Proline + Peptide (R00135, EC 3.4.11.5). Catalysed by proline iminopeptidase: pip (FIP56_09890).

Name of this pathway: Arginine and proline metabolism - Francisella sp. LA112445
KEGG pathway frl00330
Class: Metabolism > Amino acid metabolism

Modules complete in this genome
* Proline degradation, proline => glutamate (M00970)
